Path2Models BMID000000140787: Aminoacyl-tRNA biosynthesis
Organism: Dyadobacter fermentans (strain ATCC 700827 / DSM 18053 / NS114)
27 reactions and 51 genes.
The model assigns no subsystems; reactions are grouped by the KEGG pathway of their KEGG reaction, so a group may be only a fragment of its pathway. Arrows are two-way because the pipeline did not curate directions.

- H(+) + phosphate + L-selenocysteinyl-tRNA(Sec) <=> selenophosphate + L-seryl-tRNA(Sec) in the intracellular. selenophosphate:L-seryl-tRNASec selenium transferase (EC 2.9.1.1), encoded by Dfer_2440.
- H(+) + ATP + L-serine + tRNA(Sec) <=> diphosphate(3-) + AMP + L-seryl-tRNA(Sec) in the intracellular. L-serine:tRNASec ligase (AMP-forming) (EC 6.1.1.11), encoded by Dfer_3818 or MetaCyc_GI24_3847_MONOMER.
- ATP + L-glutamate + tRNA(Glu) <=> diphosphate(3-) + AMP + L-glutamyl-tRNA(Glu) in the intracellular. L-glutamate:tRNA(Glu) ligase (AMP-forming) (EC 6.1.1.17, 6.1.1.24), encoded by Dfer_4262 or MetaCyc_GI24_4301_MONOMER.
- H2O + ATP + L-glutamine zwitterion + L-glutamyl-tRNA(Glu) <=> 2 H(+) + ADP + L-glutamate + Gln-tRNA(Gln) + phosphate in the intracellular. Glu-tRNA(Gln):L-glutamine amido-ligase(ADP-forming) (EC 6.3.5.7), encoded by Dfer_3611 or Dfer_4054 or Dfer_4462 or MetaCyc_GI24_3631_MONOMER or MetaCyc_GI24_4088_MONOMER or MetaCyc_GI24_4501_MONOMER.
- H(+) + diphosphate(3-) + AMP + Gln-tRNA(Gln) <=> ATP + L-glutamine zwitterion + tRNA(Gln) in the intracellular. L-Glutamine:tRNA(Gln) ligase (AMP-forming) (EC 6.1.1.18), encoded by Dfer_2503 or MetaCyc_GI24_2510_MONOMER.
- H2O + ATP + L-glutamine zwitterion + L-aspartyl-tRNA(Asn) <=> 2 H(+) + ADP + L-glutamate + Asn-tRNA(Asn) + phosphate in the intracellular. Asp-tRNA(Asn):L-glutamine amido-ligase (ADP-forming) (EC 6.3.5.6), encoded by Dfer_3611 or Dfer_4054 or Dfer_4462 or MetaCyc_GI24_4088_MONOMER.
- H(+) + diphosphate(3-) + AMP + Asn-tRNA(Asn) <=> L-asparagine zwitterion + ATP + tRNA(Asn) in the intracellular. L-Asparagine:tRNA(Asn) ligase (AMP-forming) (EC 6.1.1.22), encoded by Dfer_4215 or MetaCyc_GI24_4253_MONOMER.
- ATP + L-aspartate(1-) + tRNA(Asn) <=> diphosphate(3-) + AMP + L-aspartyl-tRNA(Asn) in the intracellular. L-Aspartate:tRNAAsp ligase (AMP-forming) (EC 6.1.1.-, 6.1.1.23), no gene assigned.
- ATP + L-aspartate(1-) + tRNA(Asp) <=> diphosphate(3-) + AMP + L-aspartyl-tRNA(Asn) in the intracellular. L-Aspartate:tRNA(Asp) ligase (AMP-forming) (EC 6.1.1.12, 6.1.1.23), encoded by Dfer_4606 or MetaCyc_GI24_4648_MONOMER.
- H(+) + diphosphate(3-) + AMP + L-isoleucyl-tRNA(Ile) <=> L-isoleucine zwitterion + ATP + tRNA(Ile) in the intracellular. L-Isoleucine:tRNA(Ile) ligase (AMP-forming) (EC 6.1.1.5), encoded by Dfer_4664 or MetaCyc_GI24_4706_MONOMER.
- H(+) + diphosphate(3-) + AMP + L-histidyl-tRNA(His) <=> L-histidine zwitterion + ATP + tRNA(His) in the intracellular. L-Histidine:tRNA(His) ligase (AMP-forming) (EC 6.1.1.21), encoded by Dfer_1143 or MetaCyc_GI24_1149_MONOMER.
- H(+) + diphosphate(3-) + AMP + L-phenylalanyl-tRNA(Phe) <=> ATP + tRNA(Phe) + L-phenylalanine in the intracellular. L-Phenylalanine:tRNA(Ala) ligase (AMP-forming) (EC 6.1.1.20), encoded by Dfer_0010 or Dfer_4769 or MetaCyc_GI24_4811_MONOMER or MetaCyc_GI24_10_MONOMER.
- 2 H(+) + diphosphate(3-) + AMP + Arg-tRNA(Arg) <=> ATP + L-argininium(1+) + tRNA(Arg) in the intracellular. L-Arginine:tRNA(Arg) ligase (AMP-forming) (EC 6.1.1.19), encoded by Dfer_2678 or MetaCyc_GI24_2685_MONOMER.
- H(+) + ATP + L-cysteine zwitterion + tRNA(Cys) <=> diphosphate(3-) + AMP + L-cysteinyl-tRNA(Cys) in the intracellular. L-Cysteine:tRNA(Cys) ligase (AMP-forming) (EC 6.1.1.16), encoded by Dfer_3906 or MetaCyc_GI24_3936_MONOMER.
- H(+) + diphosphate(3-) + AMP + glycyl-tRNA(Gly) <=> glycine + ATP + tRNA(Gly) in the intracellular. glycine:tRNA(Gly) ligase (AMP-forming) (EC 6.1.1.14), encoded by Dfer_4906 or MetaCyc_GI24_4948_MONOMER.
- H(+) + diphosphate(3-) + AMP + L-seryl-tRNA(Ser) <=> ATP + L-serine + tRNA(Ser) in the intracellular. L-Serine:tRNA(Ser) ligase (AMP-forming) (EC 6.1.1.11), encoded by Dfer_3818 or MetaCyc_GI24_3847_MONOMER.
- H(+) + diphosphate(3-) + AMP + Met-tRNA(Met) <=> ATP + L-methionine zwitterion + tRNA(Met) in the intracellular. L-Methionine:tRNAMet ligase (AMP-forming) (EC 6.1.1.10), encoded by Dfer_2956 or MetaCyc_GI24_2964_MONOMER.
- H(+) + diphosphate(3-) + AMP + L-valyl-tRNA(Val) <=> L-valine zwitterion + ATP + tRNA(Val) in the intracellular. L-Valine:tRNAVal ligase (AMP-forming) (EC 6.1.1.9), encoded by Dfer_4095 or MetaCyc_GI24_4129_MONOMER.
- H(+) + diphosphate(3-) + AMP + Ala-tRNA(Ala) <=> ATP + L-alanine zwitterion + tRNA(Ala) in the intracellular. L-Alanine:tRNA(Ala) ligase (AMP-forming) (EC 6.1.1.7), encoded by Dfer_5667 or MetaCyc_GI24_5719_MONOMER.
- H(+) + ATP + L-lysinium(1+) + MNXM95609 <=> diphosphate(3-) + AMP + L-lysyl-tRNA(Lys) in the intracellular. L-Lysine:tRNALys ligase (AMP-forming) (EC 6.1.1.6), encoded by Dfer_4009 or MetaCyc_GI24_330_MONOMER or MetaCyc_GI24_4041_MONOMER.
- H(+) + diphosphate(3-) + AMP + Leu-tRNA(Leu) <=> L-leucine zwitterion + ATP + tRNA(Leu) in the intracellular. L-Leucine:tRNA(Leu) ligase (AMP-forming) (EC 6.1.1.4), encoded by Dfer_2634 or MetaCyc_GI24_2641_MONOMER.
- H(+) + diphosphate(3-) + AMP + L-threonyl-tRNA(Thr) <=> L-threonine zwitterion + ATP + tRNA(Thr) in the intracellular. L-Threonine:tRNA(Thr) ligase (AMP-forming) (EC 6.1.1.3), encoded by Dfer_1221 or MetaCyc_GI24_1227_MONOMER.
- H(+) + diphosphate(3-) + AMP + L-tryptophyl-tRNA(Trp) <=> ATP + tRNA(Trp) + L-tryptophan zwitterion in the intracellular. L-Tryptophan -tRNA(Trp) ligase (AMP-forming) (EC 6.1.1.2), encoded by Dfer_0423 or MetaCyc_GI24_424_MONOMER.
- H(+) + diphosphate(3-) + AMP + L-tyrosyl-tRNA(Tyr) <=> ATP + L-tyrosine zwitterion + tRNA(Tyr) in the intracellular. L-Tyrosine:tRNA(Tyr) ligase (AMP-forming) (EC 6.1.1.1), encoded by Dfer_3297 or MetaCyc_GI24_3310_MONOMER.
- H(+) + diphosphate(3-) + AMP + L-prolyl-tRNA(Pro) <=> L-proline + ATP + tRNA(Pro) in the intracellular. L-proline:tRNA(Pro) ligase (AMP-forming) (EC 6.1.1.15), encoded by Dfer_0217 or MetaCyc_GI24_218_MONOMER.
- H(+) + ATP + tRNA(Gln) + L-glutamate <=> diphosphate(3-) + AMP + L-glutamyl-tRNA(Glu) in the intracellular. L-Glutamate:tRNA(Gln) ligase (AMP-forming) (EC 6.1.1.24), encoded by MetaCyc_GI24_4301_MONOMER.
- (6S)-5,6,7,8-tetrahydrofolate + N-formylmethionyl-tRNA(fMet) <=> 10-formyltetrahydrofolate(2-) + Met-tRNA(Met) in the intracellular. 10-Formyltetrahydrofolate:L-methionyl-tRNA N-formyltransferase (EC 2.1.2.9), encoded by Dfer_4814.

Genes: Dfer_2440, Dfer_4814, Dfer_4262, MetaCyc_GI24_4301_MONOMER, Dfer_4664, MetaCyc_GI24_4706_MONOMER, Dfer_4215, MetaCyc_GI24_4253_MONOMER, Dfer_1143, MetaCyc_GI24_1149_MONOMER, Dfer_0010, Dfer_4769, MetaCyc_GI24_4811_MONOMER, MetaCyc_GI24_10_MONOMER, Dfer_2678, MetaCyc_GI24_2685_MONOMER, Dfer_2503, MetaCyc_GI24_2510_MONOMER, Dfer_3906, MetaCyc_GI24_3936_MONOMER, Dfer_4906, MetaCyc_GI24_4948_MONOMER, Dfer_4606, MetaCyc_GI24_4648_MONOMER, Dfer_3818, MetaCyc_GI24_3847_MONOMER, Dfer_2956, MetaCyc_GI24_2964_MONOMER, Dfer_4095, MetaCyc_GI24_4129_MONOMER, Dfer_5667, MetaCyc_GI24_5719_MONOMER, Dfer_4009, MetaCyc_GI24_330_MONOMER, MetaCyc_GI24_4041_MONOMER, Dfer_2634, MetaCyc_GI24_2641_MONOMER, Dfer_1221, MetaCyc_GI24_1227_MONOMER, Dfer_0423, MetaCyc_GI24_424_MONOMER, Dfer_3297, MetaCyc_GI24_3310_MONOMER, Dfer_0217, MetaCyc_GI24_218_MONOMER, Dfer_3611, Dfer_4054, Dfer_4462, MetaCyc_GI24_3631_MONOMER, MetaCyc_GI24_4088_MONOMER, MetaCyc_GI24_4501_MONOMER